Putida_base (Unsaif/metabolic_modelling_advancements): Nucleotide Salvage Pathway
Organism: an organism or community that the file does not name
89 reactions and 71 genes.
The model file names no subsystems; reactions are grouped by the subsystem or pathway that their identifiers have in BiGG, VMH, KEGG or MetaCyc, so a group may be only a fragment of its pathway.

reaction | equation | compartment | EC | gene rule | PMID
ADK1: Adenylate kinase | AMP + ATP <-> 2 ADP | cytosol | 2.7.4.3 | NP_743663.1 | -
ADNCYC: Adenylate cyclase | ATP -> CAMP + Diphosphate | cytosol | 4.6.1.1 | NP_744361.1 or NP_747323.1 | -
PDE1: 3',5'-cyclic-nucleotide phosphodiesterase | CAMP + H2O -> AMP + H+ | cytosol | 3.1.4.53 | NP_745808.1 or NP_745965.1 | -
AMPN: AMP nucleosidase | AMP + H2O -> Adenine + Alpha-D-Ribose 5-phosphate | cytosol | 3.2.2.4 | NP_746884.2 | -
ADPT: Adenine phosphoribosyltransferase | Adenine + 5-Phospho-alpha-D-ribose 1-diphosphate -> AMP + Diphosphate | cytosol | 2.4.2.8 | NP_746382.1 | -
AP4AS: Ap4A synthetase | 2 ATP + H+ -> P1,P4-Bis(5'-adenosyl) tetraphosphate + Diphosphate | cytosol | 2.7.7 | - | -
AP4AH: Ap4A hydrolase | P1,P4-Bis(5'-adenosyl) tetraphosphate + H2O -> 2 ADP + 2 H+ | cytosol | 3.6.1.41 | NP_742566.1 | -
ATPHs: ATP amine hydrolysis (spontaneous) | ATP + H+ + H2O -> ITP + Ammonium | cytosol | 3.5.4.18 | none (spontaneous) | -
ADK4: Adentylate kinase (ITP) | AMP + ITP <-> ADP + IDP | cytosol | - | - | -
NTP10: Nucleoside-triphosphatase (ITP) | H2O + ITP -> H+ + IDP + Phosphate | cytosol | 3.6.1.5 | NP_747006.1 | -
NTPP9: Nucleoside triphosphate pyrophosphorylase (itp) | H2O + ITP -> H+ + IMP + Diphosphate | cytosol | 3.6.1.8 | NP_747201.1 | -
NTD11: 5'-nucleotidase (IMP) | H2O + IMP -> Inosine + Phosphate | cytosol | 3.1.3.5 | NP_743777.1 | -
INSH: Inosine hydrolase | H2O + Inosine -> Hypoxanthine + D-Ribose | cytosol | 3.2.2.8 | NP_744608.1 | -
HXAND: Hypoxanthine dehydrogenase | H2O + Hypoxanthine + NAD+ -> H+ + NADH + Xanthine | cytosol | 1.17.1.4 | NP_744628.1 or NP_746077.1 or NP_746347.1 or NP_746350.1 or (NP_746394.1 and NP_746395.1) or (NP_744625.1 and NP_745452.1 and NP_745758.1) or (NP_745452.1 and NP_745453.1 and NP_746350.1) | -
XAND: Xanthine dehydrogenase | H2O + NAD+ + Xanthine -> H+ + NADH + Urate | cytosol | 1.17.1.4 | NP_744628.1 or NP_745352.1 or NP_746077.1 or NP_746347.1 or NP_746350.1 or (NP_746394.1 and NP_746395.1) or (NP_744625.1 and NP_745452.1 and NP_745758.1) or (NP_745452.1 and NP_745453.1 and NP_746350.1) | -
XPPT: Xanthine phosphoribosyltransferase | 5-Phospho-alpha-D-ribose 1-diphosphate + Xanthine -> Diphosphate + Xanthosine 5'-phosphate | cytosol | 2.4.2.8 | NP_747366.1 | -
NTD10: 5'-nucleotidase (XMP) | H2O + Xanthosine 5'-phosphate -> Phosphate + Xanthosine | cytosol | 3.1.3.5 | NP_743777.1 | -
XTSNH: Xanthosine hydrolase | H2O + Xanthosine -> D-Ribose + Xanthine | cytosol | 3.2.2.1 | NP_744608.1 | -
HXPRT: Hypoxanthine phosphoribosyltransferase (Hypoxanthine) | Hypoxanthine + 5-Phospho-alpha-D-ribose 1-diphosphate -> IMP + Diphosphate | cytosol | 2.4.2.8 | NP_742908.1 | -
PUNP6: Purine-nucleoside phosphorylase (Deoxyinosine) | Deoxyinosine + Phosphate <-> 2-Deoxy-D-ribose 1-phosphate + Hypoxanthine | cytosol | 2.4.2.4 | - | -
DURIPP: Deoxyuridine phosphorylase | Deoxyuridine + Phosphate <-> 2-Deoxy-D-ribose 1-phosphate + Uracil | cytosol | 2.4.2.4 | - | -
PYNP2r: Pyrimidine-nucleoside phosphorylase (uracil) | Phosphate + Uridine <-> Alpha-D-Ribose 1-phosphate + Uracil | cytosol | 2.4.2.3 | - | -
UPPRT: Uracil phosphoribosyltransferase | 5-Phospho-alpha-D-ribose 1-diphosphate + Uracil -> Diphosphate + UMP | cytosol | 2.4.2.9 | NP_742907.1 or NP_745381.1 or NP_747099.1 | -
NTD2: 5'-nucleotidase (UMP) | H2O + UMP -> Phosphate + Uridine | cytosol | 3.1.3.5 | NP_743777.1 or NP_747332.1 | -
UMPK: UMP kinase | ATP + UMP <-> ADP + UDP | cytosol | 2.7.4.4 | NP_743750.1 or NP_743927.1 | -
CSND: Cytosine deaminase | Cytosine + H+ + H2O -> Ammonium + Uracil | cytosol | 3.5.4.1 | NP_743196.1 or NP_745333.1 | -
CYTK1: Cytidylate kinase (CMP) | ATP + CMP <-> ADP + CDP | cytosol | 2.7.4.25 | NP_743927.1 | -
NDPK3: Nucleoside-diphosphate kinase (ATP:CDP) | ATP + CDP <-> ADP + CTP | cytosol | 2.7.4.6 | NP_743010.1 | -
NTP5: Nucleoside-triphosphatase (CTP) | CTP + H2O -> CDP + H+ + Phosphate | cytosol | 3.6.1.5 | NP_747006.1 | -
RNDR3: Ribonucleoside-diphosphate reductase (CDP) | CDP + Reduced thioredoxin -> DCDP + H2O + Oxidized thioredoxin | cytosol | 1.17.4.1 | NP_747316.1 or (NP_743337.1 and NP_743339.1) | -
CYTK2: Cytidylate kinase (dCMP) | ATP + DCMP <-> ADP + DCDP | cytosol | 2.7.4.25 | NP_743927.1 | -
NDPK7: Nucleoside-diphosphate kinase (ATP:dCDP) | ATP + DCDP <-> ADP + DCTP | cytosol | 2.7.4.6 | NP_743010.1 | -
DCTPD: DCTP deaminase | DCTP + H+ + H2O -> DUTP + Ammonium | cytosol | 3.5.4.13 | NP_743261.1 | -
DUTPDP: DUTP diphosphatase | DUTP + H2O -> DUMP + H+ + Diphosphate | cytosol | 3.6.1.23 | NP_747387.1 | -
NTD1: 5'-nucleotidase (dUMP) | DUMP + H2O -> Deoxyuridine + Phosphate | cytosol | 3.1.3.89 | NP_747332.1 | -
DURIK1: Deoxyuridine kinase (ATP:Deoxyuridine) | ATP + Deoxyuridine -> ADP + DUMP + H+ | cytosol | 2.7.1.21 | - | -
TMDS: Thymidylate synthase | DUMP + 5,10-Methylenetetrahydrofolate -> 7,8-Dihydrofolate + DTMP | cytosol | 2.1.1.45 | NP_744634.1 or NP_747242.1 | -
DTMPK: DTMP kinase | ATP + DTMP <-> ADP + DTDP | cytosol | 2.7.4.9 | NP_745503.1 | -
NDPK4: Nucleoside-diphosphate kinase (ATP:dTDP) | ATP + DTDP <-> ADP + DTTP | cytosol | 2.7.4.6 | NP_743010.1 | -
NTPP7: Nucleoside triphosphate pyrophosphorylase (dttp) | DTTP + H2O -> DTMP + H+ + Diphosphate | cytosol | 3.6.1.19 | NP_743814.1 | -
NTD5: 5'-nucleotidase (dTMP) | DTMP + H2O -> Phosphate + Thymidine | cytosol | 3.1.3.89 | NP_743777.1 or NP_747332.1 | -
TMDK1: Thymidine kinase (ATP:thymidine) | ATP + Thymidine -> ADP + DTMP + H+ | cytosol | 2.7.1.21 | - | -
NDPK6: Nucleoside-diphosphate kinase (ATP:dUDP) | ATP + DUDP <-> ADP + DUTP | cytosol | 2.7.4.6 | NP_743010.1 | -
NTPP3: Nucleoside triphosphate pyrophosphorylase (dctp) | DCTP + H2O -> DCMP + H+ + Diphosphate | cytosol | 3.6.1.65 | NP_742810.1 or NP_743814.1 or NP_745786.1 | -
NTD3: 5'-nucleotidase (dCMP) | DCMP + H2O -> Deoxycytidine + Phosphate | cytosol | 3.1.3.89 | NP_743777.1 | -
NTPP4: Nucleoside triphosphate pyrophosphorylase (ctp) | CTP + H2O -> CMP + H+ + Diphosphate | cytosol | 3.6.1.8 | NP_742810.1 or NP_743814.1 or NP_745786.1 | -
DGUNC: Diguanylate cyclase | 2 GTP -> 2 Diphosphate + Cyclic diguanosine monophosphate | cytosol | - | NP_742536.2 or NP_742726.1 or NP_742833.1 or NP_742959.1 or NP_743316.1 or NP_743499.1 or NP_743569.1 or NP_744134.2 or NP_744247.1 or NP_744503.1 or NP_745462.1 or NP_745488.1 or NP_745590.1 or NP_745718.1 or NP_745799.1 or NP_746062.2 or NP_746779.1 | -
GTPHs: GTP amine hydrolysis (spontaneous) | GTP + H+ + H2O -> Ammonium + XTP | cytosol | - | none (spontaneous) | -
NTPP11: Nucleoside triphosphate pyrophosphorylase (xtp) | H2O + XTP -> H+ + Diphosphate + Xanthosine 5'-phosphate | cytosol | 3.6.1.66 | NP_747201.1 | -
GUAD: Guanine deaminase | Guanine + H+ + H2O -> Ammonium + Xanthine | cytosol | 3.5.4.3 | NP_746397.1 | -
GUAPRT: Guanine phosphoribosyltransferase | Guanine + 5-Phospho-alpha-D-ribose 1-diphosphate -> GMP + Diphosphate | cytosol | 2.4.2.8 | NP_742908.1 | -
GK1: Guanylate kinase (GMP:ATP) | ATP + GMP <-> ADP + GDP | cytosol | 2.7.4.8 | NP_747397.1 | -
NTD9: 5'-nucleotidase (GMP) | GMP + H2O -> Guanosine + Phosphate | cytosol | 3.1.3.5 | NP_743777.1 | -
LDGUNPD: Linear diguanylate phosphodiesterase | H2O + 5-Phosphoguanylyl(3->5)guanosine -> 2 GMP + H+ | cytosol | - | - | -
NDPK1: Nucleoside-diphosphate kinase (ATP:GDP) | ATP + GDP <-> ADP + GTP | cytosol | 2.7.4.6 | NP_743010.1 | -
NDPK2: Nucleoside-diphosphate kinase (ATP:UDP) | ATP + UDP <-> ADP + UTP | cytosol | 2.7.4.6 | NP_743010.1 | -
NTPP8: Nucleoside triphosphate pyrophosphorylase (utp) | H2O + UTP -> H+ + Diphosphate + UMP | cytosol | 3.6.1.8 | NP_743814.1 | -
NNATr: Nicotinate-nucleotide adenylyltransferase | ATP + H+ + Nicotinate D-ribonucleotide <-> Deamino-NAD+ + Diphosphate | cytosol | 2.7.7.18 | NP_746915.1 | -
NTD10pp: 5'-nucleotidase (XMP) | H2O + Xanthosine 5'-phosphate -> Phosphate + Xanthosine | periplasm | 3.1.3.5 | NP_743572.1 | -
NTD11pp: 5'-nucleotidase (IMP) | H2O + IMP -> Inosine + Phosphate | periplasm | 3.1.3.5 | NP_743572.1 | -
NTD2pp: 5'-nucleotidase (UMP) | H2O + UMP -> Phosphate + Uridine | periplasm | 3.1.3.5 | NP_743572.1 | -
NTD3pp: 5'-nucleotidase (dCMP) | DCMP + H2O -> Deoxycytidine + Phosphate | periplasm | 3.1.3.89 | NP_743572.1 | -
NTD4: 5'-nucleotidase (CMP) | CMP + H2O -> Cytidine + Phosphate | cytosol | 3.1.3.91 | NP_743777.1 | -
CYTDK2: Cytidine kinase (GTP) | Cytidine + GTP -> CMP + GDP + H+ | cytosol | 2.7.1.48 | - | -
NTD4pp: 5'-nucleotidase (CMP) | CMP + H2O -> Cytidine + Phosphate | periplasm | 3.1.3.91 | NP_743572.1 | -
NTD5pp: 5'-nucleotidase (dTMP) | DTMP + H2O -> Phosphate + Thymidine | periplasm | 3.1.3.89 | NP_743572.1 | -
NTD6pp: 5'-nucleotidase (dAMP) | DAMP + H2O -> Deoxyadenosine + Phosphate | periplasm | 3.1.3.89 | NP_743572.1 | -
NTD7: 5'-nucleotidase (AMP) | AMP + H2O -> Adenosine + Phosphate | cytosol | 3.1.3.5 | NP_743777.1 | -
ADA: Adenosine deaminase | Adenosine + H+ + H2O -> Inosine + Ammonium | cytosol | 3.5.4.4 | NP_742754.1 | -
NTD7pp: 5'-nucleotidase (AMP) | AMP + H2O -> Adenosine + Phosphate | periplasm | 3.1.3.5 | NP_743572.1 | -
NTD8pp: 5'-nucleotidase (dGMP) | DGMP + H2O -> Deoxyguanosine + Phosphate | periplasm | 3.1.3.89 | NP_743572.1 | -
NTD9pp: 5'-nucleotidase (GMP) | GMP + H2O -> Guanosine + Phosphate | periplasm | 3.1.3.5 | NP_743572.1 | -
NTP3: Nucleoside-triphosphatase (GTP) | GTP + H2O -> GDP + H+ + Phosphate | cytosol | 3.6.5.6 | NP_747006.1 | -
NTPP2: Nucleoside triphosphate pyrophosphorylase (gtp) | GTP + H2O -> GMP + H+ + Diphosphate | cytosol | 3.6.1.8 | NP_743223.1 or NP_743507.1 or NP_743814.1 | -
NTPP6: Nucleoside triphosphate pyrophosphorylase (atp) | ATP + H2O -> AMP + H+ + Diphosphate | cytosol | 3.6.1.8 | NP_743814.1 | -
RNDR1: Ribonucleoside-diphosphate reductase (ADP) | ADP + Reduced thioredoxin -> DADP + H2O + Oxidized thioredoxin | cytosol | 1.17.4.1 | NP_747316.1 or (NP_743337.1 and NP_743339.1) | -
DADK: Deoxyadenylate kinase | ATP + DAMP <-> ADP + DADP | cytosol | 2.7.4.3 | NP_742561.1 or NP_743663.1 | -
NDPK8: Nucleoside-diphosphate kinase (ATP:dADP) | ATP + DADP <-> ADP + DATP | cytosol | 2.7.4.6 | NP_743010.1 | -
NTPP5: Nucleoside triphosphate pyrophosphorylase (datp) | DATP + H2O -> DAMP + H+ + Diphosphate | cytosol | 3.6.1.19 | NP_743814.1 | -
NTD6: 5'-nucleotidase (dAMP) | DAMP + H2O -> Deoxyadenosine + Phosphate | cytosol | 3.1.3.89 | NP_743777.1 | -
DADA: Deoxyadenosine deaminase | Deoxyadenosine + H+ + H2O -> Deoxyinosine + Ammonium | cytosol | 3.5.4.4 | NP_742754.1 | -
RNDR2: Ribonucleoside-diphosphate reductase (GDP) | GDP + Reduced thioredoxin -> DGDP + H2O + Oxidized thioredoxin | cytosol | 1.17.4.1 | NP_747316.1 or (NP_743337.1 and NP_743339.1) | -
DGK1: Deoxyguanylate kinase (dGMP:ATP) | ATP + DGMP <-> ADP + DGDP | cytosol | 2.7.4.8 | NP_747397.1 | -
NDPK5: Nucleoside-diphosphate kinase (ATP:dGDP) | ATP + DGDP <-> ADP + DGTP | cytosol | 2.7.4.6 | NP_743010.1 | -
NTPP1: Nucleoside triphosphate pyrophosphorylase (dgtp) | DGTP + H2O -> DGMP + H+ + Diphosphate | cytosol | 3.6.1.19 | NP_743223.1 or NP_743507.1 or NP_743814.1 | -
NTD8: 5'-nucleotidase (dGMP) | DGMP + H2O -> Deoxyguanosine + Phosphate | cytosol | 3.1.3.89 | NP_743777.1 | -
NTPTP1: Nucleoside triphosphate tripolyhydrolase | DGTP + H2O -> Deoxyguanosine + Inorganic triphosphate | cytosol | 3.1.5.1 | NP_744252.1 | -
RNDR4: Ribonucleoside-diphosphate reductase (UDP) | Reduced thioredoxin + UDP -> DUDP + H2O + Oxidized thioredoxin | cytosol | 1.17.4.1 | NP_747316.1 or (NP_743337.1 and NP_743339.1) | -
RNTR2c: Ribonucleoside-triphosphate reductase (GTP) (flavodoxin) | GTP + Flavodoxin (reduced) - obsolete -> DGTP + H2O + Flavodoxin (oxidized) - obsolete | cytosol | - | - | -